Organism: Bos taurus
Category: Metabolite Pathway / Metabolic
Propagated by homology from SMP0022721

Reactions among these elements:
1. Dihydroxyacetone phosphate + NADH => Glycerol 3-phosphate + NAD; catalysed by Glycerol-3-phosphate dehydrogenase [NAD(+)], cytoplasmic (GPD1)
2. Gondoyl-CoA + Glycerol 3-phosphate => Coenzyme A + LysoPA(20:1(11Z)/0:0); catalysed by Glycerol-3-phosphate acyltransferase (GNPAT)
3. LysoPA(20:1(11Z)/0:0) + cis-Vaccenoyl-CoA => Coenzyme A + PA(20:1(11Z)/18:1(11Z)); catalysed by 1-Acyl-sn-glycerol-3-phosphate acyltransferase
4. PA(20:1(11Z)/18:1(11Z)) + Water => DG(20:1(11Z)/18:1(11Z)/0:0) + Phosphate; catalysed by Phosphatidate phosphatase
5. DG(20:1(11Z)/18:1(11Z)/0:0) + Eicosatetraenoyl-CoA => TG(20:1(11Z)/18:1(11Z)/20:4(8Z,11Z,14Z,17Z)) + Coenzyme A; catalysed by Diacylglycerol O-acyltransferase

Proteins:
Glycerol-3-phosphate dehydrogenase [NAD(+)], cytoplasmic (GPD1, Q5EA88)

Metabolites:
cis-Vaccenoyl-CoA; Coenzyme A; DG(20:1(11Z)/18:1(11Z)/0:0); Dihydroxyacetone phosphate; Eicosatetraenoyl-CoA; Glycerol 3-phosphate; Gondoyl-CoA; Hydrogen Ion; LysoPA(20:1(11Z)/0:0); NAD; NADH; PA(20:1(11Z)/18:1(11Z)); Phosphate; TG(20:1(11Z)/18:1(11Z)/20:4(8Z,11Z,14Z,17Z)); Water

Description:
A triglyceride (TG, triacylglycerol, TAG, or triacylglyceride) is an ester derived from glycerol and three fatty acids. Triglycerides are the main constituents of body fat in humans and other animals, as well as vegetable fat. They are also present in the blood to enable the bidirectional transference of adipose fat and blood glucose from the liver, and are a major component of human skin oils. (Wikipedia) De novo biosynthesis of triglycerides is also known as the phosphatidic acid pathway, and it is mainly associated with the liver and adipose tissue. All membrane-localized enzymes are coloured dark green in the image. First, dihydroxyacetone phosphate (or glycerone phosphate) from glycolysis is used by the cytosolic enzyme glycerol-3-phosphate dehydrogenase [NAD(+)] to synthesize sn-glycerol 3-phosphate. Second, the mitochondrial outer membrane enzyme glycerol-3-phosphate acyltransferase esterifies an acyl-group to the sn-1 position of sn-glycerol 3-phosphate to form 1-acyl-sn-glycerol 3-phosphate (lysophosphatidic acid or LPA). The next three steps are localized to the endoplasmic reticulum membrane. The enzyme 1-acyl-sn-glycerol-3-phosphate acyltransferase converts LPA into phosphatidic acid (1,2-diacyl-sn-glycerol 3-phosphate) by esterifying an acyl-group to the sn-2 position of the glycerol backbone. Next, magnesium-dependent phosphatidate phosphatase catalyzes the conversion of phosphatidic acid into diacylglycerol. Last, the enzyme diacylglycerol O-acyltransferase synthesizes triacylglycerol from diacylglycerol and a fatty acyl-CoA.

References:
PMID 16305752, PMID 16276094, PMID 11860120, PMID 19393038, PMID 11827942, PMID 12077321

Pathway: De Novo Triacylglycerol Biosynthesis TG(20:1(11Z)/18:1(11Z)/20:4(8Z,11Z,14Z,17Z)) (SMP0155401)